# Cardiolipin Biosynthesis CL(14:0/22:5(4Z,7Z,10Z,13Z,16Z)/18:0/18:0) (SMP0221093, PW222786)

Organism: Homo sapiens
Category: Metabolite Pathway / Metabolic

## Summary
Cardiolipin (CL) is an important component of the inner mitochondrial membrane where it constitutes about 20% of the total lipid composition. It is essential for the optimal function of numerous enzymes that are involved in mitochondrial energy metabolism (Wikipedia). Cardiolipin biosynthesis occurs mainly in the mitochondria, but there also exists an alternative synthesis route for CDP-diacylglycerol that takes place in the endoplasmic reticulum. This second route may supplement this pathway. All membrane-localized enzymes are coloured dark green in the image. First, dihydroxyacetone phosphate (or glycerone phosphate) from glycolysis is used by the cytosolic enzyme glycerol-3-phosphate dehydrogenase [NAD(+)] to synthesize sn-glycerol 3-phosphate. Second, the mitochondrial outer membrane enzyme glycerol-3-phosphate acyltransferase esterifies an acyl-group to the sn-1 position of sn-glycerol 3-phosphate to form 1-acyl-sn-glycerol 3-phosphate (lysophosphatidic acid or LPA). Third, the enzyme 1-acyl-sn-glycerol-3-phosphate acyltransferase converts LPA into phosphatidic acid (PA or 1,2-diacyl-sn-glycerol 3-phosphate) by esterifying an acyl-group to the sn-2 position of the glycerol backbone. PA is then transferred to the inner mitochondrial membrane to continue cardiolipin synthesis. Fourth, magnesium-dependent phosphatidate cytidylyltransferase catalyzes the conversion of PA into CDP-diacylglycerol. Fifth, CDP-diacylglycerol--glycerol-3-phosphate 3-phosphatidyltransferase synthesizes phosphatidylglycerophosphate (PGP). Sixth, phosphatidylglycerophosphatase and protein-tyrosine phosphatase dephosphorylates PGP to form phosphatidylglycerol (PG). Last, cardiolipin synthase catalyzes the synthesis of cardiolipin by transferring a phosphatidyl group from a second CDP-diacylglycerol to PG. It requires a divalent metal cation cofactor.

## Reactions among these elements
1. Dihydroxyacetone phosphate + NADH => Glycerol 3-phosphate + NAD; catalysed by Glycerol-3-phosphate dehydrogenase [NAD(+)], cytoplasmic (GPD1)
2. CDP-DG(14:0/18:1(9Z)) + Glycerol 3-phosphate => PGP(14:0/18:1(9Z)) + Cytidine monophosphate; catalysed by CDP-diacylglycerol--glycerol-3-phosphate 3-phosphatidyltransferase, mitochondrial
3. Tetradecanoyl-CoA  + Glycerol 3-phosphate => Coenzyme A + LysoPA(14:0/0:0); catalysed by Glycerol-3-phosphate acyltransferase (GPAM), glycerol-3-phosphate acyltransferase
4. LysoPA(14:0/0:0) + Oleoyl-CoA => Coenzyme A + PA(14:0/18:1(9Z)); catalysed by 1-Acyl-sn-glycerol-3-phosphate acyltransferase epsilon

## Proteins
Glycerol-3-phosphate dehydrogenase [NAD(+)], cytoplasmic (GPD1, P21695); 1-Acyl-sn-glycerol-3-phosphate acyltransferase epsilon (AGPAT5, Q9NUQ2); Phosphatidate cytidylyltransferase 2 (CDS2, O95674); CDP-diacylglycerol--glycerol-3-phosphate 3-phosphatidyltransferase, mitochondrial (PGS1, Q32NB8); Phosphatidylglycerophosphatase and protein-tyrosine phosphatase 1 (PTPMT1, Q8WUK0); Cardiolipin synthase (CRLS1, Q9UJA2); Glycerol-3-phosphate acyltransferase

## Genes in the diagram
GPAM

## Metabolites
CDP-DG(14:0/18:1(9Z)); Coenzyme A; Cytidine monophosphate; Cytidine triphosphate; Dihydroxyacetone phosphate; Glycerol 3-phosphate; Hydrogen Ion; LysoPA(14:0/0:0); NAD; NADH; Oleoyl-CoA; PA(14:0/18:1(9Z)); PG(16:0/16:0); PGP(14:0/18:1(9Z)); Phosphate; Pyrophosphate; Tetradecanoyl-CoA ; Water

## References
PMID 16678169, PMID 21173190, PMID 22409430, PMID 18238778, PMID 16460752, PMID 24549054, PMID 7772607, PMID 14702039, PMID 17974005